The Consensus Genome-Scale Metabolic Model of Yeast (hongzhonglu/digital_cell_course): Transport [c, e] (part 1 of 2)
Organism: Saccharomyces cerevisiae S288C
215 reactions and 97 genes.

- ATP [cytoplasm] + H2O [cytoplasm] → ADP [cytoplasm] + H+ [extracellular] + phosphate [cytoplasm]. ATPase, cytosolic (EC 3.6.1.5, 3.6.3.6), encoded by (PMP1 [YCR024C-A] and PMP2 [YEL017C-A] and PMA1 [YGL008C]) or (PMP1 [YCR024C-A] and PMP2 [YEL017C-A] and PMA2 [YPL036W]) or YND1 [YER005W]. PMID 10409709. KEGG R00086; MetaNetX MNXR96131.
- (R,R)-2,3-butanediol [cytoplasm] ⇌ (R,R)-2,3-butanediol [extracellular]. (R,R)-butanediol transport, no gene assigned. PMID 10938079. MetaNetX MNXR136615.
- 2-methylbutyl acetate [cytoplasm] → 2-methylbutyl acetate [extracellular]. 2-methylbutyl transport, no gene assigned. PMID 10653746. MetaNetX MNXR94808.
- 5-formyltetrahydrofolic acid [extracellular] ⇌ 5-formyltetrahydrofolic acid [cytoplasm]. 5-formyltetrahydrofolic acid transport, no gene assigned. PMID 8573145. MetaNetX MNXR95074.
- ethyl acetate [cytoplasm] → ethyl acetate [extracellular]. acetic ester transport, no gene assigned. PMID 10653746.
- ammonium [extracellular] ⇌ ammonium [cytoplasm]. ammonia transport, encoded by ATO3 [YDR384C] or MEP1 [YGR121C] or MEP2 [YNL142W] or MEP3 [YPR138C]. PMID 12966084. MetaNetX MNXR101950.
- cytosine [extracellular] + H+ [extracellular] → cytosine [cytoplasm] + H+ [cytoplasm]. cytosine transport, encoded by FCY2 [YER056C] or FCY21 [YER060W] or FCY22 [YER060W-A] or TPN1 [YGL186C]. MetaNetX MNXR96929.
- D-fructose [extracellular] → D-fructose [cytoplasm]. D-fructose transport, encoded by HXT15 [YDL245C] or HXT7 [YDR342C] or HXT6 [YDR343C] or HXT3 [YDR345C] or HXT13 [YEL069C] or HXT10 [YFL011W] or HXT4 [YHR092C] or HXT1 [YHR094C] or HXT5 [YHR096C] or HXT8 [YJL214W] or HXT9 [YJL219W] or HXT16 [YJR158W] or HXT2 [YMR011W] or HXT17 [YNR072W] or HXT11 [YOL156W]. MetaNetX MNXR99664. equation curated (Issue #332)
- D-galactose [extracellular] + H+ [extracellular] → D-galactose [cytoplasm] + H+ [cytoplasm]. D-galactose transport, encoded by HXT10 [YFL011W] or HXT9 [YJL219W] or GAL2 [YLR081W] or HXT14 [YNL318C] or HXT11 [YOL156W]. MetaNetX MNXR100026.
- D-mannose [extracellular] + H+ [extracellular] → D-mannose [cytoplasm] + H+ [cytoplasm]. D-mannose transport, encoded by HXT15 [YDL245C] or HXT7 [YDR342C] or HXT1 [YHR094C] or HXT6 [YDR343C] or HXT3 [YDR345C] or HXT13 [YEL069C] or HXT10 [YFL011W] or HXT5 [YHR096C] or HXT8 [YJL214W] or HXT9 [YJL219W] or HXT16 [YJR158W] or HXT17 [YNR072W] or HXT11 [YOL156W]. MetaNetX MNXR101403.
- folate [extracellular] ⇌ folate [cytoplasm]. folic acid transport, no gene assigned. PMID 15215118. MetaNetX MNXR105408.
- D-glucose [extracellular] → D-glucose [cytoplasm]. glucose transport, encoded by HXT15 [YDL245C] or MPH2 [YDL247W] or HXT7 [YDR342C] or HXT6 [YDR343C] or HXT3 [YDR345C] or STL1 [YDR536W] or HXT13 [YEL069C] or HXT10 [YFL011W] or HXT4 [YHR092C] or HXT1 [YHR094C] or HXT5 [YHR096C] or HXT8 [YJL214W] or HXT9 [YJL219W] or HXT16 [YJR158W] or MPH3 [YJR160C] or GAL2 [YLR081W] or HXT2 [YMR011W] or HXT17 [YNR072W] or HXT11 [YOL156W] or CIN10 [YDR387C]. PMID 10618490. MetaNetX MNXR100188.
- glycerol [extracellular] + H+ [extracellular] → glycerol [cytoplasm] + H+ [cytoplasm]. glycerol transport, encoded by STL1 [YDR536W] or GUP1 [YGL084C] or GUP2 [YPL189W]. PMID 15703210, 21623372. MetaNetX MNXR100344.
- H+ [extracellular] + L-glycine [extracellular] ⇌ H+ [cytoplasm] + L-glycine [cytoplasm]. glycine transport, encoded by AGP1 [YCL025C] or GAP1 [YKR039W] or TAT2 [YOL020W] or PUT4 [YOR348C] or DIP5 [YPL265W]. PMID 9573211. MetaNetX MNXR100368.
- H+ [extracellular] + myo-inositol [extracellular] → H+ [cytoplasm] + myo-inositol [cytoplasm]. inositol transport, encoded by ITR1 [YDR497C] or ITR2 [YOL103W]. MetaNetX MNXR100841.
- iron(2+) [extracellular] → iron(2+) [cytoplasm]. iron (II) transport, encoded by FET4 [YMR319C] or FET3 [YMR058W]. PMID 9115232. MetaNetX MNXR99505.
- isoamyl acetate [cytoplasm] → isoamyl acetate [extracellular]. isoamyl acetate transport, no gene assigned. PMID 10653746. MetaNetX MNXR100774.
- isobutyl acetate [cytoplasm] → isobutyl acetate [extracellular]. isobutyl acetate transport, no gene assigned. PMID 10653746. MetaNetX MNXR100779.
- H+ [extracellular] + L-alanine [extracellular] ⇌ H+ [cytoplasm] + L-alanine [cytoplasm]. L-alanine transport, encoded by AGP1 [YCL025C] or GAP1 [YKR039W] or PUT4 [YOR348C] or DIP5 [YPL265W]. PMID 7495881, 9489675. MetaNetX MNXR95704.
- H+ [extracellular] + L-arginine [extracellular] ⇌ H+ [cytoplasm] + L-arginine [cytoplasm]. L-arganine transport, encoded by CAN1 [YEL063C] or GAP1 [YKR039W] or ALP1 [YNL270C]. MetaNetX MNXR95953.
- H+ [extracellular] + L-asparagine [extracellular] ⇌ H+ [cytoplasm] + L-asparagine [cytoplasm]. L-asparagine transport, encoded by AGP1 [YCL025C] or GNP1 [YDR508C] or GAP1 [YKR039W] or DIP5 [YPL265W]. PMID 8660458. MetaNetX MNXR96066.
- H+ [extracellular] + L-aspartate [extracellular] ⇌ H+ [cytoplasm] + L-aspartate [cytoplasm]. L-aspartate transport, encoded by AGP3 [YFL055W] or GAP1 [YKR039W] or DIP5 [YPL265W]. MetaNetX MNXR96106.
- H+ [extracellular] + L-cysteine [extracellular] ⇌ H+ [cytoplasm] + L-cysteine [cytoplasm]. L-cystine transport, encoded by BAP2 [YBR068C] or TAT1 [YBR069C] or AGP1 [YCL025C] or BAP3 [YDR046C] or GNP1 [YDR508C] or GAP1 [YKR039W] or TAT2 [YOL020W]. PMID 9573211. MetaNetX MNXR97027.
- H+ [extracellular] + L-glutamate [extracellular] ⇌ H+ [cytoplasm] + L-glutamate [cytoplasm]. L-glutamate transport, encoded by AGP1 [YCL025C] or AGP3 [YFL055W] or GAP1 [YKR039W] or DIP5 [YPL265W]. MetaNetX MNXR100300.
- H+ [extracellular] + L-glutamine [extracellular] ⇌ H+ [cytoplasm] + L-glutamine [cytoplasm]. L-glutamine transport, encoded by AGP1 [YCL025C] or GNP1 [YDR508C] or GAP1 [YKR039W] or DIP5 [YPL265W]. MetaNetX MNXR100260.
- H+ [extracellular] + L-histidine [extracellular] ⇌ H+ [cytoplasm] + L-histidine [cytoplasm]. L-histidine transport, encoded by TAT1 [YBR069C] or HIP1 [YGR191W] or GAP1 [YKR039W]. MetaNetX MNXR100645.
- H+ [extracellular] + L-isoleucine [extracellular] ⇌ H+ [cytoplasm] + L-isoleucine [cytoplasm]. L-isoleucine transport, encoded by BAP2 [YBR068C] or TAT1 [YBR069C] or AGP1 [YCL025C] or BAP3 [YDR046C] or GAP1 [YKR039W]. MetaNetX MNXR100822.
- H+ [extracellular] + L-leucine [extracellular] ⇌ H+ [cytoplasm] + L-leucine [cytoplasm]. L-leucine transport, encoded by BAP2 [YBR068C] or TAT1 [YBR069C] or AGP1 [YCL025C] or BAP3 [YDR046C] or GNP1 [YDR508C] or GAP1 [YKR039W]. MetaNetX MNXR101055.
- H+ [extracellular] + L-lysine [extracellular] ⇌ H+ [cytoplasm] + L-lysine [cytoplasm]. L-lysine transport, encoded by GAP1 [YKR039W] or LYP1 [YNL268W]. MetaNetX MNXR101266.
- H+ [extracellular] + L-methionine [extracellular] ⇌ H+ [cytoplasm] + L-methionine [cytoplasm]. L-methionine transport, encoded by BAP2 [YBR068C] or AGP1 [YCL025C] or BAP3 [YDR046C] or GNP1 [YDR508C] or MUP1 [YGR055W] or MUP3 [YHL036W] or GAP1 [YKR039W]. MetaNetX MNXR101490.
- H+ [extracellular] + L-phenylalanine [extracellular] ⇌ H+ [cytoplasm] + L-phenylalanine [cytoplasm]. L-phenylalanine transport, encoded by BAP2 [YBR068C] or AGP1 [YCL025C] or BAP3 [YDR046C] or GAP1 [YKR039W] or TAT2 [YOL020W]. MetaNetX MNXR102635.
- H+ [extracellular] + L-proline [extracellular] ⇌ H+ [cytoplasm] + L-proline [cytoplasm]. L-proline transport, encoded by GAP1 [YKR039W] or PUT4 [YOR348C]. MetaNetX MNXR103211.
- H+ [extracellular] + L-serine [extracellular] ⇌ H+ [cytoplasm] + L-serine [cytoplasm]. L-serine transport, encoded by AGP1 [YCL025C] or GNP1 [YDR508C] or AGP3 [YFL055W] or GAP1 [YKR039W] or DIP5 [YPL265W] or TMS1 [YDR105C]. MetaNetX MNXR104352.
- H+ [extracellular] + L-threonine [extracellular] ⇌ H+ [cytoplasm] + L-threonine [cytoplasm]. L-threonine transport, encoded by AGP1 [YCL025C] or GNP1 [YDR508C] or GAP1 [YKR039W]. PMID 9489675. MetaNetX MNXR104850.
- H+ [extracellular] + L-tryptophan [extracellular] ⇌ H+ [cytoplasm] + L-tryptophan [cytoplasm]. L-tryptophan transport, encoded by BAP2 [YBR068C] or TAT1 [YBR069C] or BAP3 [YDR046C] or GAP1 [YKR039W] or TAT2 [YOL020W]. PMID 9573211. MetaNetX MNXR104950.
- H+ [extracellular] + L-tyrosine [extracellular] ⇌ H+ [cytoplasm] + L-tyrosine [cytoplasm]. L-tyrosine transport, encoded by BAP2 [YBR068C] or TAT1 [YBR069C] or AGP1 [YCL025C] or BAP3 [YDR046C] or GAP1 [YKR039W] or TAT2 [YOL020W]. MetaNetX MNXR105003.
- H+ [extracellular] + L-valine [extracellular] ⇌ H+ [cytoplasm] + L-valine [cytoplasm]. L-valine transport, encoded by BAP2 [YBR068C] or TAT1 [YBR069C] or AGP1 [YCL025C] or BAP3 [YDR046C] or GAP1 [YKR039W]. MetaNetX MNXR105188.
- H+ [extracellular] + maltose [extracellular] → H+ [cytoplasm] + maltose [cytoplasm]. maltose transport, encoded by MAL31 [YBR298C] or MPH2 [YDL247W] or MAL11 [YGR289C] or MPH3 [YJR160C]. PMID 7483839. MetaNetX MNXR101365.
- H+ [extracellular] + ornithine [extracellular] ⇌ H+ [cytoplasm] + ornithine [cytoplasm]. orntithine transport, encoded by GAP1 [YKR039W]. MetaNetX MNXR102224.
- (R)-pantothenate [extracellular] + H+ [extracellular] ⇌ (R)-pantothenate [cytoplasm] + H+ [cytoplasm]. pantothenate transport, encoded by FEN2 [YCR028C]. MetaNetX MNXR103053.
- phenethyl acetate [cytoplasm] → phenethyl acetate [extracellular]. phenethyl acetate transport, no gene assigned. PMID 10653746. MetaNetX MNXR102622.
- H+ [extracellular] + phosphate [extracellular] ⇌ H+ [cytoplasm] + phosphate [cytoplasm]. phosphate transport, encoded by PHO89 [YBR296C] or PHO87 [YCR037C] or PHO90 [YJL198W] or PHO84 [YML123C] or PHO91 [YNR013C]. MetaNetX MNXR102872.
- H+ [extracellular] + potassium [extracellular] ⇌ H+ [cytoplasm] + potassium [cytoplasm]. potassium transport, encoded by NHX1 [YDR456W] or TRK1 [YJL129C]. PMID 3043197.
- H+ [extracellular] + pyridoxine [extracellular] ⇌ H+ [cytoplasm] + pyridoxine [cytoplasm]. pyridoxine symport, encoded by TPN1 [YGL186C]. PMID 12649274.
- H+ [extracellular] + sodium [cytoplasm] ⇌ H+ [cytoplasm] + sodium [extracellular]. sodium proton antiporter, encoded by NHX1 [YDR456W] or NHA1 [YLR138W].
- H+ [cytoplasm] + spermine [extracellular] ⇌ H+ [extracellular] + spermine [cytoplasm]. spermine transport, encoded by TPO2 [YGR138C] or TPO1 [YLL028W] or TPO4 [YOR273C] or TPO3 [YPR156C]. PMID 9920864. MetaNetX MNXR104501.
- sulphate [extracellular] → sulphate [cytoplasm]. sulfate uniport, encoded by SUL1 [YBR294W] or SUL2 [YLR092W]. MetaNetX MNXR104469.
- taurine [cytoplasm] ⇌ taurine [extracellular]. taurine transport, no gene assigned. PMID 8293962. MetaNetX MNXR104733.
- H+ [extracellular] + thiamine [extracellular] → H+ [cytoplasm] + thiamine [cytoplasm]. thiamine transport, encoded by THI7 [YLR237W] or NRT1 [YOR071C] or THI72 [YOR192C]. MetaNetX MNXR138863. MetaNetX ID curated (PR #220)
- H2O [extracellular] ⇌ H2O [cytoplasm]. water diffusion, encoded by AQY2 [YLL052C] or AQY1 [YPR192W]. PMID 9765289. MetaNetX MNXR98641.
- 2-isopropylmalate [cytoplasm] ⇌ 2-isopropylmalate [extracellular]. 2-isopropylmalate transport, no gene assigned.
- 2-methylbutanol [cytoplasm] ⇌ 2-methylbutanol [extracellular]. 2-methyl-1-butanol transport, no gene assigned. MetaNetX MNXR94810.
- 2-methylbutanal [cytoplasm] ⇌ 2-methylbutanal [extracellular]. 2-methylbutanal transport, no gene assigned. MetaNetX MNXR94809.
- isobutyraldehyde [cytoplasm] ⇌ isobutyraldehyde [extracellular]. 2-methylpropanal transport, no gene assigned. MetaNetX MNXR94812.
- 2-phenylethanol [extracellular] ⇌ 2-phenylethanol [cytoplasm]. 2-phenylethanol transport, no gene assigned. MetaNetX MNXR94828.
- (S)-3-methyl-2-oxopentanoate [extracellular] ⇌ (S)-3-methyl-2-oxopentanoate [cytoplasm]. 3-methyl-oxopentanoate trasport, no gene assigned. MetaNetX MNXR94926.
- 3-methylbutanal [cytoplasm] ⇌ 3-methylbutanal [extracellular]. 3-methylbutanal transport, no gene assigned. MetaNetX MNXR137944. MetaNetX ID curated (PR #220)
- 4-aminobenzoate [cytoplasm] ⇌ 4-aminobenzoate [extracellular]. 4-aminobenzoate transport, no gene assigned. MetaNetX MNXR94995.
- 7,8-diaminononanoate [extracellular] ⇌ 7,8-diaminononanoate [cytoplasm]. 7,8-diaminononanoate transport, no gene assigned.
- acetaldehyde [extracellular] ⇌ acetaldehyde [cytoplasm]. acetaldehyde transport, no gene assigned. MetaNetX MNXR95212.
- citrate [extracellular] ⇌ citrate [cytoplasm]. citrate transport, no gene assigned. MetaNetX MNXR96756.
- CO2 [cytoplasm] ⇌ CO2 [extracellular]. CO2 transport, no gene assigned. MetaNetX MNXR96810.
- alpha-D-glucosamine 6-phosphate [extracellular] ⇌ alpha-D-glucosamine 6-phosphate [cytoplasm]. D-glucosamine 6-phosphate uniport, no gene assigned.
- 2'-deoxyadenosine [extracellular] → 2'-deoxyadenosine [cytoplasm]. deoxyadenosine transport, no gene assigned. MetaNetX MNXR97081.
- deoxycytidine [extracellular] → deoxycytidine [cytoplasm]. deoxycytidine transport, no gene assigned. MetaNetX MNXR97208.
- 2'-deoxyguanosine [extracellular] → 2'-deoxyguanosine [cytoplasm]. deoxyguanosine transport, no gene assigned. MetaNetX MNXR97324.
- 2'-deoxyinosine [extracellular] → 2'-deoxyinosine [cytoplasm]. deoxyinosine transport, no gene assigned. MetaNetX MNXR97466.
- dTTP [extracellular] ⇌ dTTP [cytoplasm]. dTTP uniport, no gene assigned. MetaNetX MNXR97810.
- ethanol [cytoplasm] ⇌ ethanol [extracellular]. ethanol transport, no gene assigned. MetaNetX MNXR97980.
- myristate [extracellular] ⇌ myristate [cytoplasm]. myristate (n-C14:0) transport, no gene assigned. MetaNetX MNXR128297.
- fumarate [extracellular] ⇌ fumarate [cytoplasm]. formate transport, no gene assigned. MetaNetX MNXR99715.
- glycolaldehyde [extracellular] ⇌ glycolaldehyde [cytoplasm]. glycoaldehyde transport, no gene assigned. MetaNetX MNXR100061.
- guanosine [extracellular] → guanosine [cytoplasm]. guanosine transport, no gene assigned. MetaNetX MNXR100433.
- H+ [extracellular] → H+ [cytoplasm]. H+ diffusion, no gene assigned. MetaNetX MNXR100765.
- palmitate [extracellular] ⇌ palmitate [cytoplasm]. hexadecanoate (n-C16:0) transport, encoded by FAT1 [YBR041W]. MetaNetX MNXR99101.
- palmitoleate [extracellular] ⇌ palmitoleate [cytoplasm]. hexadecenoate (n-C16:1) transport, encoded by FAT1 [YBR041W].
- hypoxanthine [extracellular] ⇌ hypoxanthine [cytoplasm]. hypoxanthine transport, no gene assigned. MetaNetX MNXR100749.
- indol-3-ylacetaldehyde [cytoplasm] ⇌ indol-3-ylacetaldehyde [extracellular]. indole-3-acetaldehyde transport, no gene assigned. MetaNetX MNXR100791.
- inosine [extracellular] → inosine [cytoplasm]. inosine transport, no gene assigned. MetaNetX MNXR100849.
- isoamylol [cytoplasm] ⇌ isoamylol [extracellular]. isoamyl alcohol transport, no gene assigned. MetaNetX MNXR100775.
- isobutanol [cytoplasm] ⇌ isobutanol [extracellular]. isobutyl alcohol transport, no gene assigned. MetaNetX MNXR100780.
- L-arabinitol [extracellular] ⇌ L-arabinitol [cytoplasm]. L-arabinitol transport, no gene assigned. MetaNetX MNXR95190.
- L-homoserine [extracellular] ⇌ L-homoserine [cytoplasm]. L-homoserine transport, no gene assigned. MetaNetX MNXR100678.
- (S)-malate [extracellular] ⇌ (S)-malate [cytoplasm]. L-malate transport, no gene assigned. MetaNetX MNXR101367.
- (S)-malate [extracellular] + 2-oxoglutarate [cytoplasm] ⇌ (S)-malate [cytoplasm] + 2-oxoglutarate [extracellular]. alpha-ketoglutarate/malate transporter, no gene assigned. MetaNetX MNXR95659.
- 2-oxoglutarate [extracellular] ⇌ 2-oxoglutarate [cytoplasm]. 2-oxoglutarate transport, no gene assigned. MetaNetX MNXR95663.
- L-sorbose [extracellular] ⇌ L-sorbose [cytoplasm]. L-sorbose transport, encoded by HXT15 [YDL245C] or HXT7 [YDR342C] or HXT6 [YDR343C] or HXT3 [YDR345C] or HXT13 [YEL069C] or HXT10 [YFL011W] or HXT4 [YHR092C] or HXT5 [YHR096C] or HXT8 [YJL214W] or HXT9 [YJL219W] or HXT16 [YJR158W] or HXT17 [YNR072W] or HXT11 [YOL156W]. MetaNetX MNXR104533.
- NMN [extracellular] → NMN [cytoplasm]. NMN transport, no gene assigned. MetaNetX MNXR101972.
- oxygen [extracellular] ⇌ oxygen [cytoplasm]. O2 transport, no gene assigned. MetaNetX MNXR102090.
- stearate [extracellular] ⇌ stearate [cytoplasm]. octadecanoate (n-C18:0) transport, encoded by FAT1 [YBR041W]. MetaNetX MNXR99109.
- oxaloacetate [cytoplasm] ⇌ oxaloacetate [extracellular]. oxaloacetate transport, no gene assigned. MetaNetX MNXR102100.
- adenosine 3',5'-bismonophosphate [extracellular] ⇌ adenosine 3',5'-bismonophosphate [cytoplasm]. PAP uniport, no gene assigned. MetaNetX MNXR102382.
- phenylacetaldehyde [cytoplasm] ⇌ phenylacetaldehyde [extracellular]. phenylacetaldehyde transport, no gene assigned. MetaNetX MNXR102312.
- succinate [extracellular] ⇌ succinate [cytoplasm]. succinate transport, no gene assigned. MetaNetX MNXR104619.
- thymidine [extracellular] ⇌ thymidine [cytoplasm]. thymidine transport, no gene assigned. MetaNetX MNXR104821.
- H+ [cytoplasm] + trehalose [cytoplasm] ⇌ H+ [extracellular] + trehalose [extracellular]. trehalose transporter, encoded by MAL11 [YGR289C]. PMID 10957961. MetaNetX MNXR104932.
- tryptophol [cytoplasm] ⇌ tryptophol [extracellular]. tryptophol transport, no gene assigned. MetaNetX MNXR100834.
- 9H-xanthine [extracellular] ⇌ 9H-xanthine [cytoplasm]. xanthine transport, no gene assigned. MetaNetX MNXR105226.
- xanthosine [extracellular] → xanthosine [cytoplasm]. xanthosine transport, no gene assigned. MetaNetX MNXR105247.
- 14-demethyllanosterol [extracellular] ⇌ 14-demethyllanosterol [cytoplasm]. 14-demethyllanosterol transport, no gene assigned. MetaNetX MNXR137169.
- ergosta-5,7,22,24(28)-tetraen-3beta-ol [extracellular] ⇌ ergosta-5,7,22,24(28)-tetraen-3beta-ol [cytoplasm]. ergosta-5,7,22,24(28)-tetraen-3beta-ol transport, no gene assigned. MetaNetX MNXR97951.
- octanoate [extracellular] ⇌ octanoate [cytoplasm]. octanoate (n-C8:0) transport, no gene assigned. MetaNetX MNXR99126.
- decanoate [extracellular] ⇌ decanoate [cytoplasm]. decanoate (n-C10:0) transport, no gene assigned. MetaNetX MNXR135772.
- laurate [extracellular] ⇌ laurate [cytoplasm]. laurate (n-C12:0) transport, encoded by FAT1 [YBR041W]. MetaNetX MNXR135773.
- oleate [extracellular] ⇌ oleate [cytoplasm]. octadecenoate (n-C18:1) transport, encoded by FAT1 [YBR041W]. MetaNetX MNXR99110.
- ATP [cytoplasm] + H2O [cytoplasm] + sodium [cytoplasm] → ADP [cytoplasm] + H+ [cytoplasm] + phosphate [cytoplasm] + sodium [extracellular]. Sodium transport ATPase 5 (EC 3.6.3.7), encoded by ENA5 [YDR038C] or ENA2 [YDR039C] or ENA1 [YDR040C]. added after new annotation (PR #142)
- ATP [cytoplasm] + H2O [cytoplasm] + sterols [extracellular] ⇌ ADP [cytoplasm] + H+ [cytoplasm] + phosphate [cytoplasm] + sterols [cytoplasm]. Broad-range acid phosphatase DET1 (EC 3.1.3.-) (Decreased ergosterol transport protein 1), encoded by DET1 [YDR051C] or YOL075C. added after new annotation (PR #142)
- choline [cytoplasm] ⇌ choline [extracellular]. Protein PNS1 (pH nine-sensitive protein 1), encoded by PNS1 [YOR161C]. added after new annotation (PR #142)
- glycerol 2-phosphate(2-) [extracellular] ⇌ glycerol 2-phosphate(2-) [cytoplasm]. glycerol 2-phosphate(2-) transport, no gene assigned. MetaNetX MNXR100319. added after the Biolog update (PR #149); bigg:GLYC2Ptex;glycerol 2-phosphate(2-)_P Source | MetaNetX ID curated (PR #220)
- H+ [extracellular] + O-phospho-L-threonine [extracellular] ⇌ H+ [cytoplasm] + O-phospho-L-threonine [cytoplasm]. L-Threonine phosphate transport in via proton symport, no gene assigned. MetaNetX MNXR136678. added after the Biolog update (PR #149); seed:rxn11407;O-phospho-L-threonine_P Source
- H+ [extracellular] + guanosine 2'-monophosphate [extracellular] ⇌ H+ [cytoplasm] + guanosine 2'-monophosphate [cytoplasm]. Guanosine transport via proton symport, no gene assigned. added after the Biolog update (PR #149); guanosine 2'-monophosphate_P Source
- H+ [extracellular] + 3'-GMP [extracellular] ⇌ H+ [cytoplasm] + 3'-GMP [cytoplasm]. Guanosine transport via proton symport(for 3'-GMP), no gene assigned. added after the Biolog update (PR #149); 3'-GMP_P Source
- H+ [extracellular] + 2-phosphoglycolate [extracellular] ⇌ H+ [cytoplasm] + 2-phosphoglycolate [cytoplasm]. 2-Phosphoglycolate transport in/out via proton symport, no gene assigned. MetaNetX MNXR94822. added after the Biolog update (PR #149); seed:rxn05473;2-phosphoglycolate_P Source
- cysteamine S-phosphate [extracellular] ⇌ cysteamine S-phosphate [cytoplasm]. cysteamine S-phosphate transport via proton symport, no gene assigned. added after the Biolog update (PR #149); cysteamine S-phosphate_P Source
- H+ [extracellular] + 2-aminobutanoate [extracellular] ⇌ H+ [cytoplasm] + 2-aminobutanoate [cytoplasm]. 2-aminobutyrate transport, no gene assigned. added after the Biolog update (PR #149); 2-aminobutanoate_N Source
- H+ [extracellular] + uridine 2'-phosphate [extracellular] ⇌ H+ [cytoplasm] + uridine 2'-phosphate [cytoplasm]. Uridine 2'-phosphate transport in via proton symport, no gene assigned. MetaNetX MNXR136675. added after the Biolog update (PR #149); seed:rxn11403;uridine 2'-phosphate_P Source
- H+ [extracellular] + 3'-UMP [extracellular] ⇌ H+ [cytoplasm] + 3'-UMP [cytoplasm]. 3'-UMP transport in via proton symport, no gene assigned. MetaNetX MNXR94982. added after the Biolog update (PR #149); seed:rxn05480;3'-UMP_P Source
- H+ [extracellular] + Gly-Met [extracellular] ⇌ H+ [cytoplasm] + Gly-Met [cytoplasm]. Gly-Met transport via proton symport, encoded by DAL5 [YJR152W] or PTR2 [YKR093W]. MetaNetX MNXR137072. added after the Biolog update (PR #149); seed:rxn12552;Gly-Met_N Source
- H+ [extracellular] + N-phosphocreatine [extracellular] ⇌ H+ [cytoplasm] + N-phosphocreatine [cytoplasm]. N-phosphocreatine transport, no gene assigned. added after the Biolog update (PR #149); N-phosphocreatine_P Source
- H+ [extracellular] + creatinine [extracellular] ⇌ H+ [cytoplasm] + creatinine [cytoplasm]. creatinine transport, no gene assigned. added after the Biolog update (PR #149); N-phosphocreatine_P Source
- H+ [extracellular] + N(omega)-phospho-L-arginine [extracellular] ⇌ H+ [cytoplasm] + N(omega)-phospho-L-arginine [cytoplasm]. L-arginine phosphate transport in/out via proton symport, no gene assigned. MetaNetX MNXR95947. added after the Biolog update (PR #149); seed:rxn05502;N(omega)-phospho-L-arginine_P Source